One subsystem of SRR9274592.asm1 (Gibbons-Lab/2021_microbiome_course_data), a genome-scale metabolic model of an organism or community that the file does not name: 7 reactions and 6 genes.
The model file names no subsystems; reactions are grouped by the subsystem or pathway that their identifiers have in BiGG, VMH, KEGG or MetaCyc, so a group may be only a fragment of its pathway.

- 4-Aminobutanoate [periplasm] + ATP [cytosol] + H2O [cytosol] => 4-Aminobutanoate [cytosol] + ADP [cytosol] + H+ [cytosol] + Phosphate [cytosol]. GABA transport via ABC system  periplasm, encoded by k141_95_167.
- L-alanine-L-glutamate [periplasm] + ATP [cytosol] + H2O [cytosol] => L-alanine-L-glutamate [cytosol] + ADP [cytosol] + H+ [cytosol] + Phosphate [cytosol]. L Alaninylglutamate  LalaLglu  transport via ABC system  periplasm, encoded by k141_36_38.
- ATP [cytosol] + L-Carnosine [periplasm] + H2O [cytosol] => ADP [cytosol] + L-Carnosine [cytosol] + H+ [cytosol] + Phosphate [cytosol]. Carnosine transport via ABC system  periplasm, encoded by k141_36_38.
- ATP [cytosol] + H2O [cytosol] + Phenylacetaldehyde [periplasm] => ADP [cytosol] + H+ [cytosol] + Phenylacetaldehyde [cytosol] + Phosphate [cytosol]. Phenylacetaldehyde transport via ABC system  periplasm, encoded by k141_88_8.
- ATP [cytosol] + H2O [cytosol] + Phenethylamine [periplasm] => ADP [cytosol] + H+ [cytosol] + Phenethylamine [cytosol] + Phosphate [cytosol]. Phenyl ethylamine transport via ABC system  periplasm, encoded by k141_88_8.
- ATP [cytosol] + H2O [cytosol] + Siroheme [periplasm] => ADP [cytosol] + H+ [cytosol] + Phosphate [cytosol] + Siroheme [cytosol]. Siroheme transport via ABC system  periplasm to cytosol, encoded by k141_101_39 and k141_47_200.
- ATP [cytosol] + H2O [cytosol] + Urea [periplasm] => ADP [cytosol] + H+ [cytosol] + Phosphate [cytosol] + Urea [cytosol]. Urea transport via ABC system (periplasm), encoded by k141_143_55.

Genes: k141_95_167, k141_36_38, k141_88_8, k141_101_39, k141_47_200, k141_143_55

Subsystem: Transport, ABC system